Pathway: Nucleotide metabolism - Novosphingobium olei
KEGG pathway nol01232
Organism: Novosphingobium olei (Prokaryotes > Bacteria > Alphaproteobacteria > Novosphingobium)
Derived from the reference map by orthology, which does not show that the pathway is active here.
Only part of this genome's gene assignments is listed here.
Class: Pathway map

## Pyrimidine ribonucleotide biosynthesis, UMP => UDP/UTP,CDP/CTP (module M00052, complete in this genome)
(1) UMP <=> UDP. ATP + UMP <=> ADP + UDP (R00158, EC 2.7.4.22). Catalysed by uridylate kinase: pyrH (NSDW_28560).
(2) UDP <=> UTP. ATP + UDP <=> ADP + UTP (R00156, EC 2.7.4.6). Catalysed by nucleoside-diphosphate kinase: ndk (NSDW_31350).
(3) UTP => CTP. ATP + UTP + Ammonia <=> ADP + Orthophosphate + CTP (R00571, EC 6.3.4.2). Catalysed by CTP synthase: NSDW_17830. Alternatively: ATP + UTP + L-Glutamine + H2O <=> ADP + Orthophosphate + CTP + L-Glutamate (R00573, EC 6.3.4.2). Catalysed by CTP synthase: NSDW_17830.
(4) CTP <=> CDP. ATP + CDP <=> ADP + CTP (R00570, EC 2.7.4.6). Catalysed by nucleoside-diphosphate kinase: ndk.

## Pyrimidine deoxyribonucleotide biosynthesis, UDP => dTTP (module M00938, complete in this genome)
(1) UDP <=> dUDP. Reaction R02018.
(2) dUDP <=> dUTP. ATP + dUDP <=> ADP + dUTP (R02331, EC 2.7.4.6). Catalysed by nucleoside-diphosphate kinase: ndk.
(3) dUTP => dUMP. dUTP + H2O <=> dUMP + Diphosphate (R02100, EC 3.6.1.23). Catalysed by dUTP diphosphatase: dut (NSDW_03600).
(4) dUMP => dTMP. dUMP + 5,10-Methylenetetrahydrofolate <=> Dihydrofolate + dTMP (R02101, EC 2.1.1.45). Catalysed by thymidylate synthase: thyA (NSDW_12120).
(5) dTMP => dTDP. ATP + dTMP <=> ADP + dTDP (R02094, EC 2.7.4.9). Catalysed by dTMP kinase: tmk (NSDW_16150).
(6) dTDP <=> dTTP. ATP + dTDP <=> ADP + dTTP (R02093, EC 2.7.4.6). Catalysed by nucleoside-diphosphate kinase: ndk.

## Adenine ribonucleotide biosynthesis, IMP => ADP,ATP (module M00049, complete in this genome)
(1) IMP => N6-(1,2-Dicarboxyethyl)-AMP. GTP + IMP + L-Aspartate <=> GDP + Orthophosphate + N6-(1,2-Dicarboxyethyl)-AMP (R01135, EC 6.3.4.4). Catalysed by adenylosuccinate synthase: NSDW_21640.
(2) N6-(1,2-Dicarboxyethyl)-AMP => AMP. N6-(1,2-Dicarboxyethyl)-AMP <=> Fumarate + AMP (R01083, EC 4.3.2.2). Catalysed by adenylosuccinate lyase: purB (NSDW_17690).
(3) AMP <=> ADP. Reaction R00127 or R00333.
(4) ADP <=> ATP. ATP + NDP <=> ADP + Nucleoside triphosphate (R00331, EC 2.7.4.6). Catalysed by nucleoside-diphosphate kinase: ndk.

## Deoxyribonucleotide biosynthesis, ADP/GDP/CDP/UDP => dATP/dGTP/dCTP/dUTP (module M00053, partly present)
(1) ADP => dADP. Reaction R02017.
(2) dADP <=> dATP. ATP + dADP <=> ADP + dATP (R01137, EC 2.7.4.6). Catalysed by nucleoside-diphosphate kinase: ndk.
(3) New starting compound: GDP => dGDP. Reaction R02019.
(4) dGDP <=> dGTP. ATP + dGDP <=> ADP + dGTP (R01857, EC 2.7.4.6). Catalysed by nucleoside-diphosphate kinase: ndk.
(5) New starting compound: CDP => dCDP. Reaction R02024.
(6) dCDP <=> dCTP. ATP + dCDP <=> ADP + dCTP (R02326, EC 2.7.4.6). Catalysed by nucleoside-diphosphate kinase: ndk.
(7) New starting compound: UDP <=> dUDP. Reaction R02018.
(8) dUDP <=> dUTP. Reaction R02331 (ndk), as in step 2 of module M00938.

## Guanine ribonucleotide biosynthesis, IMP => GDP,GTP (module M00050, partly present)
(1) IMP => Xanthosine 5'-phosphate. IMP + NAD+ + H2O <=> Xanthosine 5'-phosphate + NADH + H+ (R01130, EC 1.1.1.205). Catalysed by IMP dehydrogenase: guaB (NSDW_14270).
(2) Xanthosine 5'-phosphate => GMP. Reaction R01230 or R01231.
(3) GMP <=> GDP. ATP + GMP <=> ADP + GDP (R00332, EC 2.7.4.8). Catalysed by guanylate kinase: gmk (NSDW_25980).
(4) GDP <=> GTP. ATP + GDP <=> ADP + GTP (R00330, EC 2.7.4.6). Catalysed by nucleoside-diphosphate kinase: ndk.

## Guanine ribonucleotide degradation, GMP => Urate (module M00959, partly present)
(1) GMP => Guanosine. Reaction R01227.
(2) Guanosine <=> Guanine. Guanosine + Orthophosphate <=> Guanine + alpha-D-Ribose 1-phosphate (R02147, EC 2.4.2.1). Catalysed by purine-nucleoside/S-methyl-5'-thioadenosine phosphorylase / adenosine deaminase: pgeF (NSDW_36670).
(3) Guanine => Xanthine. Guanine + H2O <=> Xanthine + Ammonia (R01676, EC 3.5.4.3). Catalysed by guanine deaminase: guaD (NSDW_30570).
(4) Xanthine => Urate. Xanthine + NAD+ + H2O <=> Urate + NADH + H+ (R02103, EC 1.17.1.4). Catalysed by xanthine dehydrogenase YagT iron-sulfur-binding subunit: NSDW_28870.

## Further reactions
* Adenosine => Inosine. Adenosine + H2O <=> Inosine + Ammonia (R01560, EC 3.5.4.4). Catalysed by purine-nucleoside/S-methyl-5'-thioadenosine phosphorylase / adenosine deaminase: pgeF.
* Inosine <=> Hypoxanthine. Inosine + Orthophosphate <=> Hypoxanthine + alpha-D-Ribose 1-phosphate (R01863, EC 2.4.2.1). Catalysed by purine-nucleoside/S-methyl-5'-thioadenosine phosphorylase / adenosine deaminase: pgeF.
* Hypoxanthine => Xanthine. Hypoxanthine + NAD+ + H2O <=> Xanthine + NADH + H+ (R01768, EC 1.17.1.4). Catalysed by xanthine dehydrogenase YagT iron-sulfur-binding subunit: NSDW_28870.
* Adenine <=> AMP. AMP + Diphosphate <=> Adenine + 5-Phospho-alpha-D-ribose 1-diphosphate (R00190, EC 2.4.2.7). Catalysed by adenine phosphoribosyltransferase: NSDW_03850.
* Adenine => Hypoxanthine. Adenine + H2O <=> Hypoxanthine + Ammonia (R01244, EC 3.5.4.2). Catalysed by adenine deaminase: add (NSDW_08340).
* dGMP <=> dGDP. ATP + dGMP <=> ADP + dGDP (R02090, EC 2.7.4.8). Catalysed by guanylate kinase: gmk.
* CMP <=> CDP. ATP + CMP <=> ADP + CDP (R00512, EC 2.7.4.25). Catalysed by CMP/dCMP kinase: NSDW_24170.
* dUMP => dUDP. ATP + dUMP <=> ADP + dUDP (R02098, EC 2.7.4.9). Catalysed by dTMP kinase: tmk.
* dCMP <=> dCDP. ATP + dCMP <=> ADP + dCDP (R01665, EC 2.7.4.25). Catalysed by CMP/dCMP kinase: NSDW_24170.
* dCTP => dUTP. dCTP + H2O <=> dUTP + Ammonia (R02325, EC 3.5.4.13). Catalysed by dCTP deaminase: dcd (NSDW_35190).
* dTTP => dTMP. dTTP + H2O <=> dTMP + Diphosphate (R11323, EC 3.6.1.9). Catalysed by nucleoside triphosphate diphosphatase: mazG (NSDW_16210).
* Adenosine <=> Adenine. Adenosine + Orthophosphate <=> Adenine + alpha-D-Ribose 1-phosphate (R01561, EC 2.4.2.1). Catalysed by purine-nucleoside/S-methyl-5'-thioadenosine phosphorylase / adenosine deaminase: pgeF.
* ATP => AMP. ATP + H2O <=> AMP + Diphosphate (R00087, EC 3.6.1.9). Catalysed by nucleoside triphosphate diphosphatase: mazG.
* GTP => GMP. GTP + H2O <=> GMP + Diphosphate (R00426, EC 3.6.1.9). Catalysed by nucleoside triphosphate diphosphatase: mazG.
* UTP => UMP. UTP + H2O <=> UMP + Diphosphate (R00662, EC 3.6.1.9). Catalysed by nucleoside triphosphate diphosphatase: mazG.
* CTP => CMP. CTP + H2O <=> CMP + Diphosphate (R00515, EC 3.6.1.9). Catalysed by nucleoside triphosphate diphosphatase: mazG.
* XTP => Xanthosine 5'-phosphate. XTP + H2O <=> Xanthosine 5'-phosphate + Diphosphate (R02720, EC 3.6.1.66). Catalysed by XTP/dITP diphosphohydrolase: rdgB (NSDW_18320).
* dIDP <=> dITP. ATP + dIDP <=> ADP + dITP (R03530, EC 2.7.4.6). Catalysed by nucleoside-diphosphate kinase: ndk.
* dITP => 2'-Deoxyinosine 5'-phosphate. dITP + H2O <=> 2'-Deoxyinosine 5'-phosphate + Diphosphate (R03531, EC 3.6.1.66). Catalysed by XTP/dITP diphosphohydrolase: rdgB.
* IDP <=> ITP. ATP + IDP <=> ADP + ITP (R00722, EC 2.7.4.6). Catalysed by nucleoside-diphosphate kinase: ndk.

## Modules complete in this genome
* Adenine ribonucleotide biosynthesis, IMP => ADP,ATP (M00049)
* Pyrimidine ribonucleotide biosynthesis, UMP => UDP/UTP,CDP/CTP (M00052)
* Pyrimidine deoxyribonucleotide biosynthesis, UDP => dTTP (M00938)
